One subsystem of BR_LR_Cellulose (itsamit/BovineGut), a genome-scale metabolic model of an organism or community that the file does not name: 6 reactions and 9 genes.
The model file names no subsystems; reactions are grouped by the subsystem or pathway that their identifiers have in BiGG, VMH, KEGG or MetaCyc, so a group may be only a fragment of its pathway.

- NAD + CoA + Acetaldehyde ⇌ NADH + Acetyl-CoA + H+ in the c0br. acetaldehyde:NAD+ oxidoreductase (CoA-acetylating) (EC 1.2.1.10), encoded by fig|6666666.1104739.peg.953.
- L-Phenylalanine + H+ → Phenethylamine + CO2 in the c0br. L phenylalanine carboxy lyase phenylethylamine forming (EC 4.1.1.28, 4.1.1.53), encoded by fig|6666666.1104739.peg.1152.
- 2-Oxoglutarate + L-Phenylalanine ⇌ L-Glutamate + Phenylpyruvate in the c0br. L-Phenylalanine:2-oxoglutarate aminotransferase (EC 2.6.1.1, 2.6.1.5, 2.6.1.57), encoded by fig|6666666.1104739.peg.1601 or (unknown gene and (fig|6666666.1104739.peg.611)).
- 2-Phenylacetamide + H2O + H+ ⇌ PACT + NH3 in the c0lr. 2-phenylacetamide amidohydrolase (EC 3.5.1.4), encoded by fig|6666666.1104740.peg.418.
- NAD + CoA + Acetaldehyde ⇌ NADH + Acetyl-CoA + H+ in the c0lr. acetaldehyde:NAD+ oxidoreductase (CoA-acetylating) (EC 1.2.1.10), encoded by fig|6666666.1104740.peg.1532 or fig|6666666.1104740.peg.1872.
- 2-Oxoglutarate + L-Phenylalanine ⇌ Phenylpyruvate + L-Glutamate in the c0lr. L-Phenylalanine:2-oxoglutarate aminotransferase (EC 2.6.1.1, 2.6.1.5, 2.6.1.57), encoded by fig|6666666.1104740.peg.1317 or ((fig|6666666.1104740.peg.2019) and unknown gene).

Subsystem: Phenylalanine metabolism